De Novo Triacylglycerol Biosynthesis TG(22:6(4Z,7Z,10Z,13Z,16Z,19Z)/22:5(4Z,7Z,10Z,13Z,16Z)/22:6(4Z,7Z,10Z,13Z,16Z,19Z)) (SMP0026140, PW027015)

Organism: Homo sapiens
Category: Metabolite Pathway / Metabolic

Description
A triglyceride (TG, triacylglycerol, TAG, or triacylglyceride) is an ester derived from glycerol and three fatty acids. Triglycerides are the main constituents of body fat in humans and other animals, as well as vegetable fat. They are also present in the blood to enable the bidirectional transference of adipose fat and blood glucose from the liver, and are a major component of human skin oils. (Wikipedia) De novo biosynthesis of triglycerides is also known as the phosphatidic acid pathway, and it is mainly associated with the liver and adipose tissue. All membrane-localized enzymes are coloured dark green in the image. First, dihydroxyacetone phosphate (or glycerone phosphate) from glycolysis is used by the cytosolic enzyme glycerol-3-phosphate dehydrogenase [NAD(+)] to synthesize sn-glycerol 3-phosphate. Second, the mitochondrial outer membrane enzyme glycerol-3-phosphate acyltransferase esterifies an acyl-group to the sn-1 position of sn-glycerol 3-phosphate to form 1-acyl-sn-glycerol 3-phosphate (lysophosphatidic acid or LPA). The next three steps are localized to the endoplasmic reticulum membrane. The enzyme 1-acyl-sn-glycerol-3-phosphate acyltransferase converts LPA into phosphatidic acid (1,2-diacyl-sn-glycerol 3-phosphate) by esterifying an acyl-group to the sn-2 position of the glycerol backbone. Next, magnesium-dependent phosphatidate phosphatase catalyzes the conversion of phosphatidic acid into diacylglycerol. Last, the enzyme diacylglycerol O-acyltransferase synthesizes triacylglycerol from diacylglycerol and a fatty acyl-CoA.

Reactions and transport
1. NADH + Dihydroxyacetone phosphate + Hydrogen Ion => NAD + Glycerol 3-phosphate; catalyst: Glycerol-3-phosphate dehydrogenase [NAD(+)], cytoplasmic (GPD1)
2. Docosahexaenoyl-CoA + Glycerol 3-phosphate => Coenzyme A + LPA(22:6(4Z,7Z,10Z,13Z,16Z,19Z)/0:0); catalyst: Glycerol-3-phosphate acyltransferase 1, mitochondrial (GPAM)
3. Osbondoyl-CoA + LPA(22:6(4Z,7Z,10Z,13Z,16Z,19Z)/0:0) => Coenzyme A + PA(22:6(4Z,7Z,10Z,13Z,16Z,19Z)/22:5(4Z,7Z,10Z,13Z,16Z)); catalyst: 1-acyl-sn-glycerol-3-phosphate acyltransferase alpha (AGPAT1)
4. Water + PA(22:6(4Z,7Z,10Z,13Z,16Z,19Z)/22:5(4Z,7Z,10Z,13Z,16Z)) => DG(22:6(4Z,7Z,10Z,13Z,16Z,19Z)/22:5(4Z,7Z,10Z,13Z,16Z)/0:0) + Phosphate; catalyst: Phosphatidate phosphatase LPIN1 (LPIN1)
5. Docosahexaenoyl-CoA + DG(22:6(4Z,7Z,10Z,13Z,16Z,19Z)/22:5(4Z,7Z,10Z,13Z,16Z)/0:0) => Coenzyme A + TG(22:6(4Z,7Z,10Z,13Z,16Z,19Z)/22:5(4Z,7Z,10Z,13Z,16Z)/22:6(4Z,7Z,10Z,13Z,16Z,19Z)); catalyst: Diacylglycerol O-acyltransferase 1 (DGAT1)

Linked pathways
Glycolysis via Dihydroxyacetone phosphate

Proteins
Glycerol-3-phosphate acyltransferase 1, mitochondrial (GPAM, Q9HCL2); Glycerol-3-phosphate dehydrogenase [NAD(+)], cytoplasmic (GPD1, P21695); 1-acyl-sn-glycerol-3-phosphate acyltransferase alpha (AGPAT1, Q99943); Diacylglycerol O-acyltransferase 1 (DGAT1, O75907); Phosphatidate phosphatase LPIN1 (LPIN1, Q14693)

Metabolites
Coenzyme A; DG(22:6(4Z,7Z,10Z,13Z,16Z,19Z)/22:5(4Z,7Z,10Z,13Z,16Z)/0:0); Dihydroxyacetone phosphate; Docosahexaenoyl-CoA; Glycerol 3-phosphate; Hydrogen Ion; LPA(22:6(4Z,7Z,10Z,13Z,16Z,19Z)/0:0); NAD; NADH; Osbondoyl-CoA; PA(22:6(4Z,7Z,10Z,13Z,16Z,19Z)/22:5(4Z,7Z,10Z,13Z,16Z)); Phosphate; TG(22:6(4Z,7Z,10Z,13Z,16Z,19Z)/22:5(4Z,7Z,10Z,13Z,16Z)/22:6(4Z,7Z,10Z,13Z,16Z,19Z)); Water

References
PMID 18238778, PMID 21873652, PMID 16214399, PMID 8944226, PMID 24549054, PMID 7772607, PMID 14702039, PMID 17974005